A KEGG organism pathway
Organism: Candidatus Kinetoplastidibacterium blastocrithidiae TCC012E (Prokaryotes > Bacteria > Betaproteobacteria > Kinetoplastidibacterium) (part 2 of 2)
Derived from the reference map by orthology, which does not show that the pathway is active here.

## Further reactions
  Prephytoene diphosphate <=> 15-cis-Phytoene. Prephytoene diphosphate <=> Diphosphate + 15-cis-Phytoene (R04218, EC 2.5.1.32). Catalysed by 15-cis-phytoene synthase: BCUE_0418.
  trans-Anhydromevalonate 5-phosphate <=> Isopentenyl phosphate. trans-Anhydromevalonate 5-phosphate <=> Isopentenyl phosphate + CO2 (R12895, EC 4.1.1.126). Catalysed by flavin prenyltransferase: BCUE_0294.
  2-Phosphoglycolate <=> Glycolate. 2-Phosphoglycolate + H2O <=> Glycolate + Orthophosphate (R01334, EC 3.1.3.18). Catalysed by phosphoglycolate phosphatase: BCUE_0254.
  Glyoxylate + L-Glutamate <=> 2-Oxoglutarate + Glycine. Glycine + 2-Oxoglutarate <=> Glyoxylate + L-Glutamate (R00372, EC 2.6.1.-). Catalysed by 2-aminoadipate transaminase: BCUE_0135.
  Glycine <=> L-Serine. 5,10-Methylenetetrahydrofolate + Glycine + H2O <=> Tetrahydrofolate + L-Serine (R00945, EC 2.1.2.1). Catalysed by glycine hydroxymethyltransferase: BCUE_0023.
  Glycine <=> Ammonia. Glycine + Tetrahydrofolate + NAD+ <=> 5,10-Methylenetetrahydrofolate + Ammonia + CO2 + NADH + H+ (R01221, EC 1.4.1.27). Catalysed by dihydrolipoyl dehydrogenase: BCUE_0538, BCUE_0700.
  Demethylmenaquinol <=> Menaquinol. Demethylmenaquinol + S-Adenosyl-L-methionine <=> Menaquinol + S-Adenosyl-L-homocysteine (R09736, EC 2.1.1.163). Catalysed by demethylmenaquinone methyltransferase / 2-methoxy-6-polyprenyl-1,4-benzoquinol methylase: BCUE_0280.
  Uroporphyrinogen III <=> Precorrin 2. 2 S-Adenosyl-L-methionine + Uroporphyrinogen III <=> 2 S-Adenosyl-L-homocysteine + Precorrin 2 (R03194, EC 2.1.1.107). Catalysed by uroporphyrin-III C-methyltransferase: BCUE_0446.
  Anthraniloyl-CoA <=> 2-Methylquinolin-4-ol. Anthraniloyl-CoA + 2 Malonyl-CoA <=> 2-Methylquinolin-4-ol + 3 CO2 + 3 CoA (R12049, EC 2.3.1.-). Catalysed by acyl carrier protein: BCUE_0728.
  Indoleglycerol phosphate <=> Indole. Indoleglycerol phosphate <=> Indole + D-Glyceraldehyde 3-phosphate (R02340, EC 4.2.1.20). Catalysed by tryptophan synthase alpha chain: BCUE_0742; tryptophan synthase beta chain: BCUE_0743.
  L-Methionine <=> S-Adenosyl-L-methionine. Orthophosphate + Diphosphate + S-Adenosyl-L-methionine <=> ATP + L-Methionine + H2O (R00177, EC 2.5.1.6). Catalysed by S-adenosylmethionine synthetase: BCUE_0116.
  L-Glutamine <=> Carbamoyl phosphate. 2 ATP + L-Glutamine + HCO3- + H2O <=> 2 ADP + Orthophosphate + L-Glutamate + Carbamoyl phosphate (R00575, EC 6.3.5.5). Catalysed by carbamoyl-phosphate synthase large subunit: BCUE_0370; carbamoyl-phosphate synthase small subunit: BCUE_0369.
  Carbamoyl phosphate <=> L-Citrulline. Carbamoyl phosphate + L-Ornithine <=> Orthophosphate + L-Citrulline (R01398, EC 2.1.3.3). Catalysed by ornithine carbamoyltransferase: BCUE_0601.
  3-Methyl-2-oxobutanoic acid <=> 2-Dehydropantoate. 5,10-Methylenetetrahydrofolate + 3-Methyl-2-oxobutanoic acid + H2O <=> Tetrahydrofolate + 2-Dehydropantoate (R01226, EC 2.1.2.11). Catalysed by 3-methyl-2-oxobutanoate hydroxymethyltransferase: BCUE_0139.
  (R)-Pantoate + beta-Alanine <=> Pantothenate. ATP + (R)-Pantoate + beta-Alanine <=> AMP + Diphosphate + Pantothenate (R02473, EC 6.3.2.1). Catalysed by pantoate--beta-alanine ligase: BCUE_0050.
  Prephenate <=> L-Arogenate. Oxaloacetate + L-Arogenate <=> L-Aspartate + Prephenate (R01731, EC 2.6.1.57). Catalysed by aromatic-amino-acid transaminase: BCUE_0479.
  L-Arogenate <=> L-Phenylalanine. L-Arogenate <=> L-Phenylalanine + H2O + CO2 (R00691, EC 4.2.1.51). Catalysed by chorismate mutase / prephenate dehydratase: BCUE_0691.
  L-Glutamate + L-Cysteine => gamma-L-Glutamyl-L-cysteine. ATP + L-Glutamate + L-Cysteine <=> ADP + Orthophosphate + gamma-L-Glutamyl-L-cysteine (R00894, EC 6.3.2.2). Catalysed by glutamate---cysteine ligase: BCUE_0279.
  trans,trans-Farnesyl diphosphate <=> di-trans,poly-cis-Undecaprenyl diphosphate. trans,trans-Farnesyl diphosphate + 8 Isopentenyl diphosphate <=> di-trans,poly-cis-Undecaprenyl diphosphate + 8 Diphosphate (R06447, EC 2.5.1.31). Catalysed by undecaprenyl diphosphate synthase: BCUE_0561.
  trans,trans-Farnesyl diphosphate <=> all-trans-Octaprenyl diphosphate. trans,trans-Farnesyl diphosphate + 5 Isopentenyl diphosphate <=> all-trans-Octaprenyl diphosphate + 5 Diphosphate (R09248, EC 2.5.1.90). Catalysed by octaprenyl-diphosphate synthase: BCUE_0052.
  Acyl-carrier protein + Malonyl-CoA <=> Malonyl-[acyl-carrier protein]. Malonyl-CoA + Acyl-carrier protein <=> CoA + Malonyl-[acyl-carrier protein] (R01626, EC 2.3.1.39). Catalysed by [acyl-carrier-protein] S-malonyltransferase: BCUE_0730.
  Acetyl-CoA <=> Malonyl-CoA. ATP + Acetyl-CoA + HCO3- <=> ADP + Orthophosphate + Malonyl-CoA (R00742, EC 6.4.1.2). Catalysed by acetyl-CoA carboxylase, biotin carboxylase subunit: BCUE_0038; acetyl-CoA carboxylase carboxyl transferase subunit alpha: BCUE_0396; acetyl-CoA carboxylase carboxyl transferase subunit beta: BCUE_0741; acetyl-CoA carboxylase biotin carboxyl carrier protein: BCUE_0039.
  Acetate <=> Acetyl-CoA. ATP + Acetate + CoA <=> AMP + Diphosphate + Acetyl-CoA (R00235, EC 6.2.1.1). Catalysed by acetyl-CoA synthetase: BCUE_0711.
  Malonyl-CoA <=> Dodecanoyl-[acyl-carrier protein]. Malonyl-CoA + Acetyl-CoA <=> Dodecanoyl-[acyl-carrier protein] (R11671). Catalysed by 3-oxoacyl-[acyl-carrier protein] reductase: BCUE_0729; enoyl-[acyl-carrier protein] reductase I: BCUE_0019; [acyl-carrier-protein] S-malonyltransferase: BCUE_0730.
  Pyruvate <=> Phosphoenolpyruvate. ATP + Pyruvate + H2O <=> AMP + Phosphoenolpyruvate + Orthophosphate (R00199, EC 2.7.9.2). Catalysed by pyruvate, water dikinase: BCUE_0572.
  Pyruvate <=> Acetyl-CoA. Pyruvate + CoA + NAD+ <=> Acetyl-CoA + CO2 + NADH + H+ (R00209, EC 1.2.1.104). Catalysed by pyruvate dehydrogenase E1 component: BCUE_0535; dihydrolipoyl dehydrogenase: BCUE_0538, BCUE_0700; pyruvate dehydrogenase E2 component (dihydrolipoyllysine-residue acetyltransferase): BCUE_0537.
  4-Coumarate <=> 4-Hydroxystyrene. 4-Coumarate <=> 4-Hydroxystyrene + CO2 (R02952, EC 4.1.1.102). Catalysed by flavin prenyltransferase: BCUE_0294.
  L-Tyrosine <=> 3-(4-Hydroxyphenyl)pyruvate. L-Tyrosine + 2-Oxoglutarate <=> 3-(4-Hydroxyphenyl)pyruvate + L-Glutamate (R00734, EC 2.6.1.57, 2.6.1.9). Catalysed by histidinol-phosphate aminotransferase: BCUE_0231, BCUE_0690; aromatic-amino-acid transaminase: BCUE_0479.
  Dimethylallyl diphosphate <=> tRNA containing 6-isopentenyladenosine. Dimethylallyl diphosphate + tRNA adenine <=> Diphosphate + tRNA containing 6-isopentenyladenosine (R01122, EC 2.5.1.75). Catalysed by tRNA dimethylallyltransferase: BCUE_0850.
  Dimethylallyl diphosphate <=> 1-Hydroxy-2-methyl-2-butenyl 4-diphosphate. Dimethylallyl diphosphate + 2 Oxidized ferredoxin + H2O <=> 1-Hydroxy-2-methyl-2-butenyl 4-diphosphate + 2 Reduced ferredoxin + 2 H+ (R08210, EC 1.17.7.4). Catalysed by 4-hydroxy-3-methylbut-2-en-1-yl diphosphate reductase: BCUE_0673.
  2-Oxoglutarate <=> Succinyl-CoA. 2-Oxoglutarate + CoA + NAD+ <=> Succinyl-CoA + CO2 + NADH + H+ (R08549, EC 1.2.1.105). Catalysed by 2-oxoglutarate dehydrogenase E1 component: BCUE_0702; dihydrolipoyl dehydrogenase: BCUE_0538, BCUE_0700; 2-oxoglutarate dehydrogenase E2 component (dihydrolipoamide succinyltransferase): BCUE_0701.
  L-Glutamate <=> N-Acetyl-L-glutamate. Acetyl-CoA + L-Glutamate <=> CoA + N-Acetyl-L-glutamate (R00259, EC 2.3.1.1). Catalysed by glutamate N-acetyltransferase / amino-acid N-acetyltransferase: BCUE_0289; amino-acid N-acetyltransferase: BCUE_0426.
  N-Acetyl-L-glutamate <=> N-Acetyl-L-glutamate 5-phosphate. ATP + N-Acetyl-L-glutamate <=> ADP + N-Acetyl-L-glutamate 5-phosphate (R02649, EC 2.7.2.8). Catalysed by acetylglutamate kinase: BCUE_0090.
  Uroporphyrinogen I <=> Coproporphyrinogen I. Uroporphyrinogen I <=> Coproporphyrinogen I + 4 CO2 (R04972, EC 4.1.1.37). Catalysed by uroporphyrinogen decarboxylase: BCUE_0276.
  3-Phospho-D-glycerate <=> 3-Phospho-D-glyceroyl phosphate. ATP + 3-Phospho-D-glycerate <=> ADP + 3-Phospho-D-glyceroyl phosphate (R01512, EC 2.7.2.3). Catalysed by phosphoglycerate kinase: BCUE_0352.
  L-Serine <=> Pyruvate. L-Serine <=> Pyruvate + Ammonia (R00220, EC 4.3.1.19). Catalysed by threonine dehydratase: BCUE_0074.
  O-Phospho-L-serine <=> 3-Phosphonooxypyruvate. O-Phospho-L-serine + 2-Oxoglutarate <=> 3-Phosphonooxypyruvate + L-Glutamate (R04173, EC 2.6.1.52). Catalysed by phosphoserine aminotransferase: BCUE_0692.
  2-(2'-Methylthio)ethylmalic acid <=> 3-(2'-Methylthio)ethylmalic acid (R08620, EC 4.2.1.170). Catalysed by 3-isopropylmalate/(R)-2-methylmalate dehydratase large subunit: BCUE_0451.
  2-Phospho-D-glycerate <=> Phosphoenolpyruvate. 2-Phospho-D-glycerate <=> Phosphoenolpyruvate + H2O (R00658, EC 4.2.1.11). Catalysed by enolase 1/2/3: BCUE_0705.
  2-Phospho-D-glycerate <=> 3-Phospho-D-glycerate (R01518, EC 5.4.2.11). Catalysed by 2,3-bisphosphoglycerate-dependent phosphoglycerate mutase: BCUE_0060.
  Ammonia <=> L-Glutamine. L-Glutamine + H2O <=> L-Glutamate + Ammonia (R00256, EC 6.3.5.5). Catalysed by carbamoyl-phosphate synthase large subunit: BCUE_0370; carbamoyl-phosphate synthase small subunit: BCUE_0369.
  Phosphatidate <=> CDP-diacylglycerol. CTP + Phosphatidate <=> Diphosphate + CDP-diacylglycerol (R01799, EC 2.7.7.41). Catalysed by phosphatidate cytidylyltransferase: BCUE_0562.
  Phosphatidate <=> 1-Acyl-sn-glycerol 3-phosphate. Phosphatidate + CoA <=> 1-Acyl-sn-glycerol 3-phosphate + Acyl-CoA (R02241, EC 2.3.1.51). Catalysed by 1-acyl-sn-glycerol-3-phosphate acyltransferase: BCUE_0859.
  ADP <=> ATP. ATP + NDP <=> ADP + Nucleoside triphosphate (R00331, EC 2.7.4.6). Catalysed by nucleoside-diphosphate kinase: BCUE_0648.
  N-Acetyl-L-glutamate 5-semialdehyde <=> N-Acetyl-L-glutamate 5-phosphate. N-Acetyl-L-glutamate 5-semialdehyde + Orthophosphate + NADP+ <=> N-Acetyl-L-glutamate 5-phosphate + NADPH + H+ (R03443, EC 1.2.1.38). Catalysed by N-acetyl-gamma-glutamyl-phosphate reductase: BCUE_0027.
  sn-Glycerol 3-phosphate <=> Glycerone phosphate. sn-Glycerol 3-phosphate + NAD+ <=> Glycerone phosphate + NADH + H+ (R00842, EC 1.1.1.94). Catalysed by glycerol-3-phosphate dehydrogenase (NAD(P)+): BCUE_0065.
  sn-Glycerol 3-phosphate <=> Glycerone phosphate. sn-Glycerol 3-phosphate + NADP+ <=> Glycerone phosphate + NADPH + H+ (R00844, EC 1.1.1.94). Catalysed by glycerol-3-phosphate dehydrogenase (NAD(P)+): BCUE_0065.
  sn-Glycerol 3-phosphate <=> 1-Acyl-sn-glycerol 3-phosphate. Acyl phosphate + sn-Glycerol 3-phosphate <=> 1-Acyl-sn-glycerol 3-phosphate + Orthophosphate (R12241, EC 2.3.1.275). Catalysed by acyl phosphate:glycerol-3-phosphate acyltransferase: BCUE_0498.
  D-Ribulose 5-phosphate <=> D-Xylulose 5-phosphate (R01529, EC 5.1.3.1). Catalysed by ribulose-phosphate 3-epimerase: BCUE_0255.
  2-Polyprenyl-6-methoxyphenol <=> 2-Polyprenyl-6-methoxy-1,4-benzoquinone. 2-Polyprenyl-6-methoxyphenol + Oxygen <=> 2-Polyprenyl-6-methoxy-1,4-benzoquinone + H2O (R08773, EC 1.14.13.-). Catalysed by 2-octaprenyl-6-methoxyphenol hydroxylase: BCUE_0821.
  2-Polyprenyl-6-methoxy-1,4-benzoquinone <=> 2-Polyprenyl-3-methyl-6-methoxy-1,4-benzoquinone. 2-Polyprenyl-6-methoxy-1,4-benzoquinone + S-Adenosyl-L-methionine <=> 2-Polyprenyl-3-methyl-6-methoxy-1,4-benzoquinone + S-Adenosyl-L-homocysteine (R08774). Catalysed by demethylmenaquinone methyltransferase / 2-methoxy-6-polyprenyl-1,4-benzoquinol methylase: BCUE_0280.
  2-Polyprenyl-3-methyl-6-methoxy-1,4-benzoquinone <=> 2-Polyprenyl-3-methyl-5-hydroxy-6-methoxy-1,4-benzoquinone. 2-Polyprenyl-3-methyl-6-methoxy-1,4-benzoquinone + Reduced acceptor + Oxygen <=> 2-Polyprenyl-3-methyl-5-hydroxy-6-methoxy-1,4-benzoquinone + Acceptor + H2O (R08775, EC 1.14.13.-). Catalysed by 3-demethoxyubiquinol 3-hydroxylase: BCUE_0313.
  D-Fructose 1,6-bisphosphate <=> Glycerone phosphate + D-Glyceraldehyde 3-phosphate (R01068, EC 4.1.2.13). Catalysed by fructose-bisphosphate aldolase, class II: BCUE_0355.
  D-Glyceraldehyde 3-phosphate <=> Glycerone phosphate (R01015, EC 5.3.1.1). Catalysed by triosephosphate isomerase (TIM): BCUE_0783.
  D-Glyceraldehyde 3-phosphate <=> 3-Phospho-D-glyceroyl phosphate. D-Glyceraldehyde 3-phosphate + Orthophosphate + NAD+ <=> 3-Phospho-D-glyceroyl phosphate + NADH + H+ (R01061, EC 1.2.1.12). Catalysed by glyceraldehyde 3-phosphate dehydrogenase (phosphorylating): BCUE_0351.
  D-Glyceraldehyde 3-phosphate + D-Fructose 6-phosphate <=> D-Erythrose 4-phosphate + D-Xylulose 5-phosphate. D-Fructose 6-phosphate + D-Glyceraldehyde 3-phosphate <=> D-Erythrose 4-phosphate + D-Xylulose 5-phosphate (R01067, EC 2.2.1.1). Catalysed by transketolase: BCUE_0350.
  D-Glyceraldehyde 3-phosphate + Sedoheptulose 7-phosphate <=> D-Xylulose 5-phosphate + D-Ribose 5-phosphate. Sedoheptulose 7-phosphate + D-Glyceraldehyde 3-phosphate <=> D-Ribose 5-phosphate + D-Xylulose 5-phosphate (R01641, EC 2.2.1.1). Catalysed by transketolase: BCUE_0350.
  D-Ribose 5-phosphate <=> 5-Phospho-alpha-D-ribose 1-diphosphate. ATP + D-Ribose 5-phosphate <=> AMP + 5-Phospho-alpha-D-ribose 1-diphosphate (R01049, EC 2.7.6.1). Catalysed by ribose-phosphate pyrophosphokinase: BCUE_0318.
  D-Ribose 5-phosphate <=> D-Ribulose 5-phosphate (R01056, EC 5.3.1.6). Catalysed by ribose 5-phosphate isomerase A: BCUE_0424.
  D-Glyceraldehyde 3-phosphate + Sedoheptulose 7-phosphate <=> D-Erythrose 4-phosphate + D-Fructose 6-phosphate. Sedoheptulose 7-phosphate + D-Glyceraldehyde 3-phosphate <=> D-Erythrose 4-phosphate + D-Fructose 6-phosphate (R08575, EC 2.2.1.2). Catalysed by transaldolase: BCUE_0367.
  D-Fructose 6-phosphate <=> D-Fructose 1,6-bisphosphate. D-Fructose 1,6-bisphosphate + H2O <=> D-Fructose 6-phosphate + Orthophosphate (R00762, EC 3.1.3.11). Catalysed by fructose-1,6-bisphosphatase I: BCUE_0614.
  L-2-Aminoadipate <=> 2-Oxoadipate. L-2-Aminoadipate + 2-Oxoglutarate <=> 2-Oxoadipate + L-Glutamate (R01939, EC 2.6.1.39). Catalysed by 2-aminoadipate transaminase: BCUE_0135.
  2-Oxoadipate <=> Glutaryl-CoA. 2-Oxoadipate + CoA + NAD+ <=> Glutaryl-CoA + CO2 + NADH + H+ (R01933, EC 1.2.1.-). Catalysed by dihydrolipoyl dehydrogenase: BCUE_0538, BCUE_0700; 2-oxoglutarate dehydrogenase E2 component (dihydrolipoamide succinyltransferase): BCUE_0701.
  Indole <=> L-Tryptophan. L-Serine + Indole <=> L-Tryptophan + H2O (R00674, EC 4.2.1.20). Catalysed by tryptophan synthase alpha chain: BCUE_0742; tryptophan synthase beta chain: BCUE_0743.
  L-Arginine <=> Agmatine. L-Arginine <=> Agmatine + CO2 (R00566, EC 4.1.1.19). Catalysed by arginine decarboxylase: BCUE_0310.
  Prephenate <=> 3-(4-Hydroxyphenyl)pyruvate. Prephenate + NAD+ <=> 3-(4-Hydroxyphenyl)pyruvate + CO2 + NADH + H+ (R01728, EC 1.3.1.12). Catalysed by prephenate dehydrogenase: BCUE_0689.
  1D-myo-Inositol 3-phosphate <=> myo-Inositol. 1D-myo-Inositol 3-phosphate + H2O <=> myo-Inositol + Orthophosphate (R01187, EC 3.1.3.25). Catalysed by myo-inositol-1(or 4)-monophosphatase: BCUE_0333, BCUE_0385.
  Succinate <=> Succinyl-CoA. ATP + Succinate + CoA <=> ADP + Orthophosphate + Succinyl-CoA (R00405, EC 6.2.1.5). Catalysed by succinyl-CoA synthetase alpha subunit: BCUE_0443; succinyl-CoA synthetase beta subunit: BCUE_0442.
  L-Threonine <=> 2-Oxobutanoate. L-Threonine <=> 2-Oxobutanoate + Ammonia (R00996, EC 4.3.1.19). Catalysed by threonine dehydratase: BCUE_0074.
  Fe-coproporphyrin III <=> Coproporphyrin III. Fe-coproporphyrin III + 2 H+ <=> Coproporphyrin III + Fe2+ (R11329, EC 4.99.1.9). Catalysed by protoporphyrin/coproporphyrin ferrochelatase: BCUE_0806.
  Aminofructose 6-phosphate <=> Iminoerythrose 4-phosphate. Aminofructose 6-phosphate + D-Ribose 5-phosphate <=> Iminoerythrose 4-phosphate + Sedoheptulose 7-phosphate (R06590, EC 2.2.1.1). Catalysed by transketolase: BCUE_0350.
  AMP <=> ADP. ATP + AMP <=> 2 ADP (R00127, EC 2.7.4.3). Catalysed by adenylate kinase: BCUE_0518.
  IMP <=> 1-(5'-Phosphoribosyl)-5-formamido-4-imidazolecarboxamide. IMP + H2O <=> 1-(5'-Phosphoribosyl)-5-formamido-4-imidazolecarboxamide (R01127, EC 3.5.4.10). Catalysed by phosphoribosylaminoimidazolecarboxamide formyltransferase / IMP cyclohydrolase: BCUE_0825.
  IMP <=> Xanthosine 5'-phosphate. IMP + NAD+ + H2O <=> Xanthosine 5'-phosphate + NADH + H+ (R01130, EC 1.1.1.205). Catalysed by IMP dehydrogenase: BCUE_0589.
  Xanthosine 5'-phosphate <=> Xanthosine. Xanthosine 5'-phosphate + H2O <=> Xanthosine + Orthophosphate (R02719, EC 3.1.3.5). Catalysed by 5'/3'-nucleotidase: BCUE_0499.
  (S)-Lactate <=> Pyruvate. (S)-Lactate + NAD+ <=> Pyruvate + NADH + H+ (R00703, EC 1.1.1.27). Catalysed by L-lactate dehydrogenase: BCUE_0093.
  5-Phosphoribosylamine <=> 5-Phospho-alpha-D-ribose 1-diphosphate. 5-Phosphoribosylamine + Diphosphate + L-Glutamate <=> L-Glutamine + 5-Phospho-alpha-D-ribose 1-diphosphate + H2O (R01072, EC 2.4.2.14). Catalysed by amidophosphoribosyltransferase: BCUE_0552.
  Apo-[acyl-carrier protein] <=> Acyl-carrier protein. CoA + Apo-[acyl-carrier protein] <=> Adenosine 3',5'-bisphosphate + Acyl-carrier protein (R01625, EC 2.7.8.7). Catalysed by holo-[acyl-carrier protein] synthase: BCUE_0409.
  N-Acetylornithine <=> N-Acetyl-L-glutamate 5-semialdehyde. N-Acetylornithine + 2-Oxoglutarate <=> N-Acetyl-L-glutamate 5-semialdehyde + L-Glutamate (R02283, EC 2.6.1.11). Catalysed by acetylornithine/N-succinyldiaminopimelate aminotransferase: BCUE_0215.
  5-Phosphoribosylamine <=> 5'-Phosphoribosylglycinamide. ATP + 5-Phosphoribosylamine + Glycine <=> ADP + Orthophosphate + 5'-Phosphoribosylglycinamide (R04144, EC 6.3.4.13). Catalysed by phosphoribosylamine---glycine ligase: BCUE_0435.
  5'-Phosphoribosylglycinamide <=> 5'-Phosphoribosyl-N-formylglycinamide. 10-Formyltetrahydrofolate + 5'-Phosphoribosylglycinamide <=> Tetrahydrofolate + 5'-Phosphoribosyl-N-formylglycinamide (R04325, EC 2.1.2.2). Catalysed by phosphoribosylglycinamide formyltransferase 1: BCUE_0468.
  5'-Phosphoribosyl-N-formylglycinamide <=> 2-(Formamido)-N1-(5'-phosphoribosyl)acetamidine. ATP + 5'-Phosphoribosyl-N-formylglycinamide + L-Glutamine + H2O <=> ADP + Orthophosphate + 2-(Formamido)-N1-(5'-phosphoribosyl)acetamidine + L-Glutamate (R04463, EC 6.3.5.3). Catalysed by phosphoribosylformylglycinamidine synthase: BCUE_0547.
  2-(Formamido)-N1-(5'-phosphoribosyl)acetamidine <=> Aminoimidazole ribotide. ATP + 2-(Formamido)-N1-(5'-phosphoribosyl)acetamidine <=> ADP + Orthophosphate + Aminoimidazole ribotide (R04208, EC 6.3.3.1). Catalysed by phosphoribosylformylglycinamidine cyclo-ligase: BCUE_0851.
  Aminoimidazole ribotide <=> 5-Carboxyamino-1-(5-phospho-D-ribosyl)imidazole. ATP + Aminoimidazole ribotide + HCO3- <=> ADP + Orthophosphate + 5-Carboxyamino-1-(5-phospho-D-ribosyl)imidazole (R07404, EC 6.3.4.18). Catalysed by 5-(carboxyamino)imidazole ribonucleotide synthase: BCUE_0358.
  5-Carboxyamino-1-(5-phospho-D-ribosyl)imidazole <=> 1-(5-Phospho-D-ribosyl)-5-amino-4-imidazolecarboxylate (R07405, EC 5.4.99.18). Catalysed by 5-(carboxyamino)imidazole ribonucleotide mutase: BCUE_0357.
  1-(5-Phospho-D-ribosyl)-5-amino-4-imidazolecarboxylate <=> 1-(5'-Phosphoribosyl)-5-amino-4-(N-succinocarboxamide)-imidazole. ATP + 1-(5-Phospho-D-ribosyl)-5-amino-4-imidazolecarboxylate + L-Aspartate <=> ADP + Orthophosphate + 1-(5'-Phosphoribosyl)-5-amino-4-(N-succinocarboxamide)-imidazole (R04591, EC 6.3.2.6). Catalysed by phosphoribosylaminoimidazole-succinocarboxamide synthase: BCUE_0356.
  1-(5'-Phosphoribosyl)-5-amino-4-(N-succinocarboxamide)-imidazole <=> 1-(5'-Phosphoribosyl)-5-amino-4-imidazolecarboxamide. 1-(5'-Phosphoribosyl)-5-amino-4-(N-succinocarboxamide)-imidazole <=> Fumarate + 1-(5'-Phosphoribosyl)-5-amino-4-imidazolecarboxamide (R04559, EC 4.3.2.2). Catalysed by adenylosuccinate lyase: BCUE_0606.
  1-(5'-Phosphoribosyl)-5-amino-4-imidazolecarboxamide <=> 1-(5'-Phosphoribosyl)-5-formamido-4-imidazolecarboxamide. 10-Formyltetrahydrofolate + 1-(5'-Phosphoribosyl)-5-amino-4-imidazolecarboxamide <=> Tetrahydrofolate + 1-(5'-Phosphoribosyl)-5-formamido-4-imidazolecarboxamide (R04560, EC 2.1.2.3). Catalysed by phosphoribosylaminoimidazolecarboxamide formyltransferase / IMP cyclohydrolase: BCUE_0825.
  2-Octaprenyl-6-methoxy-1,4-benzoquinone <=> 2-Octaprenyl-3-methyl-6-methoxy-1,4-benzoquinone. 2-Octaprenyl-6-methoxy-1,4-benzoquinone + S-Adenosyl-L-methionine <=> 2-Octaprenyl-3-methyl-6-methoxy-1,4-benzoquinone + S-Adenosyl-L-homocysteine (R04990). Catalysed by demethylmenaquinone methyltransferase / 2-methoxy-6-polyprenyl-1,4-benzoquinol methylase: BCUE_0280.
  2-Octaprenyl-3-methyl-5-hydroxy-6-methoxy-1,4-benzoquinone <=> Ubiquinone-8. 2-Octaprenyl-3-methyl-5-hydroxy-6-methoxy-1,4-benzoquinone + S-Adenosyl-L-methionine <=> Ubiquinone-8 + S-Adenosyl-L-homocysteine (R05614, EC 2.1.1.64). Catalysed by 2-polyprenyl-6-hydroxyphenyl methylase / 3-demethylubiquinone-9 3-methyltransferase: BCUE_0695.
  Prephytoene diphosphate <=> all-trans-Phytoene + Diphosphate (R07270, EC 2.5.1.32). Catalysed by 15-cis-phytoene synthase: BCUE_0418.
  Enzyme N6-(dihydrolipoyl)lysine + NAD+ <=> Enzyme N6-(lipoyl)lysine + NADH + H+ (R07618, EC 1.8.1.4). Catalysed by dihydrolipoyl dehydrogenase: BCUE_0538, BCUE_0700.

## Other genes on the map
  BCUE_0733: glycerol-3-phosphate acyltransferase PlsX [K03621; EC 2.3.1.274]

The pathway described above: Biosynthesis of secondary metabolites - Candidatus Kinetoplastidibacterium blastocrithidiae TCC012E
KEGG pathway kbt01110

## Modules complete in this genome
  Shikimate pathway, phosphoenolpyruvate + erythrose-4P => chorismate (M00022)
  Tryptophan biosynthesis, chorismate => tryptophan (M00023)
  Phenylalanine biosynthesis, chorismate => phenylpyruvate => phenylalanine (M00024)
  Leucine biosynthesis, 2-oxoisovalerate => 2-oxoisocaproate (M00432)

## Related pathways
  Glycolysis / Gluconeogenesis; Citrate cycle (TCA cycle); Pentose phosphate pathway; Ubiquinone and other terpenoid-quinone biosynthesis; Arginine biosynthesis; Purine metabolism; Alanine, aspartate and glutamate metabolism; Glycine, serine and threonine metabolism; Monobactam biosynthesis; Cysteine and methionine metabolism; Valine, leucine and isoleucine degradation; Valine, leucine and isoleucine biosynthesis; Lysine biosynthesis; Histidine metabolism; Phenylalanine, tyrosine and tryptophan biosynthesis; Novobiocin biosynthesis; Glycerophospholipid metabolism; Glyoxylate and dicarboxylate metabolism; Riboflavin metabolism; Pantothenate and CoA biosynthesis; Porphyrin metabolism; Terpenoid backbone biosynthesis; Carotenoid biosynthesis; Biosynthesis of various plant secondary metabolites
